One subsystem of AGORA2 Helicobacter pylori HP250BFiV, a genome-scale metabolic model of Helicobacter pylori HP250BFiV, version 2.01: 3 reactions and 2 genes.
Reactions are grouped by the subsystem they have in other AGORA2 strains.

reaction | equation | compartment | EC | gene rule | PMID
6, 7-Dihydropteridine Reductase | 6,7-dihydrobiopterin + proton + Nicotinamide adenine dinucleotide - reduced -> Nicotinamide adenine dinucleotide + 5,6,7,8-tetrahydrobiopterin | cytoplasm | 1.5.1.34 | HMPREF1446_RS08720 | -
GTP Cyclohydrolase I | GTP + Water -> 7,8-dihydroneopterin 3-triphosphate(4-) + Formate + proton | cytoplasm | 3.5.4.16 | 1159074.3.1444_1.peg | -
NADPH:6, 7-Dihydropteridine Oxidoreductase Ec:1.5.1.34 | 6,7-dihydrobiopterin + proton + Nicotinamide adenine dinucleotide phosphate - reduced -> Nicotinamide adenine dinucleotide phosphate + 5,6,7,8-tetrahydrobiopterin | cytoplasm | - | HMPREF1446_RS08720 | -

Subsystem: Tetrahydrobiopterin metabolism